# Cardiolipin Biosynthesis CL(14:0/22:5(7Z,10Z,13Z,16Z,19Z)/18:2(9Z,12Z)/14:0) (SMP0221206, PW222899)

Organism: Homo sapiens
Category: Metabolite Pathway / Metabolic

## Description
Cardiolipin (CL) is an important component of the inner mitochondrial membrane where it constitutes about 20% of the total lipid composition. It is essential for the optimal function of numerous enzymes that are involved in mitochondrial energy metabolism (Wikipedia). Cardiolipin biosynthesis occurs mainly in the mitochondria, but there also exists an alternative synthesis route for CDP-diacylglycerol that takes place in the endoplasmic reticulum. This second route may supplement this pathway. All membrane-localized enzymes are coloured dark green in the image. First, dihydroxyacetone phosphate (or glycerone phosphate) from glycolysis is used by the cytosolic enzyme glycerol-3-phosphate dehydrogenase [NAD(+)] to synthesize sn-glycerol 3-phosphate. Second, the mitochondrial outer membrane enzyme glycerol-3-phosphate acyltransferase esterifies an acyl-group to the sn-1 position of sn-glycerol 3-phosphate to form 1-acyl-sn-glycerol 3-phosphate (lysophosphatidic acid or LPA). Third, the enzyme 1-acyl-sn-glycerol-3-phosphate acyltransferase converts LPA into phosphatidic acid (PA or 1,2-diacyl-sn-glycerol 3-phosphate) by esterifying an acyl-group to the sn-2 position of the glycerol backbone. PA is then transferred to the inner mitochondrial membrane to continue cardiolipin synthesis. Fourth, magnesium-dependent phosphatidate cytidylyltransferase catalyzes the conversion of PA into CDP-diacylglycerol. Fifth, CDP-diacylglycerol--glycerol-3-phosphate 3-phosphatidyltransferase synthesizes phosphatidylglycerophosphate (PGP). Sixth, phosphatidylglycerophosphatase and protein-tyrosine phosphatase dephosphorylates PGP to form phosphatidylglycerol (PG). Last, cardiolipin synthase catalyzes the synthesis of cardiolipin by transferring a phosphatidyl group from a second CDP-diacylglycerol to PG. It requires a divalent metal cation cofactor.

## Reactions among these elements
1. Dihydroxyacetone phosphate + NADH => Glycerol 3-phosphate + NAD; catalysed by Glycerol-3-phosphate dehydrogenase [NAD(+)], cytoplasmic (GPD1)
2. CDP-DG(14:0/18:1(9Z)) + Glycerol 3-phosphate => PGP(14:0/18:1(9Z)) + Cytidine monophosphate; catalysed by CDP-diacylglycerol--glycerol-3-phosphate 3-phosphatidyltransferase, mitochondrial
3. Tetradecanoyl-CoA  + Glycerol 3-phosphate => Coenzyme A + LysoPA(14:0/0:0); catalysed by Glycerol-3-phosphate acyltransferase (GPAM), glycerol-3-phosphate acyltransferase
4. LysoPA(14:0/0:0) + Oleoyl-CoA => Coenzyme A + PA(14:0/18:1(9Z)); catalysed by 1-Acyl-sn-glycerol-3-phosphate acyltransferase epsilon

## Proteins
Glycerol-3-phosphate dehydrogenase [NAD(+)], cytoplasmic (GPD1, P21695); 1-Acyl-sn-glycerol-3-phosphate acyltransferase epsilon (AGPAT5, Q9NUQ2); Phosphatidate cytidylyltransferase 2 (CDS2, O95674); CDP-diacylglycerol--glycerol-3-phosphate 3-phosphatidyltransferase, mitochondrial (PGS1, Q32NB8); Phosphatidylglycerophosphatase and protein-tyrosine phosphatase 1 (PTPMT1, Q8WUK0); Cardiolipin synthase (CRLS1, Q9UJA2); Glycerol-3-phosphate acyltransferase

## Genes in the diagram
GPAM

## Metabolites
CDP-DG(14:0/18:1(9Z)); Coenzyme A; Cytidine monophosphate; Cytidine triphosphate; Dihydroxyacetone phosphate; Glycerol 3-phosphate; Hydrogen Ion; LysoPA(14:0/0:0); NAD; NADH; Oleoyl-CoA; PA(14:0/18:1(9Z)); PG(16:0/16:0); PGP(14:0/18:1(9Z)); Phosphate; Pyrophosphate; Tetradecanoyl-CoA ; Water

## References
PMID 16678169, PMID 21173190, PMID 22409430, PMID 18238778, PMID 24549054, PMID 7772607, PMID 14702039, PMID 17974005